Lactobacillus kefiri DSM 20587 = JCM 5818 (Tjmoutinho/Lactobacillus): Vitamin B6 metabolism
Organism: Lentilactobacillus kefiri DSM 20587 = JCM 5818
7 reactions and 5 genes.
The model file names no subsystems; reactions are grouped by the subsystem or pathway that their identifiers have in BiGG, VMH, KEGG or MetaCyc, so a group may be only a fragment of its pathway.

- H2O + NAD + D-Erythrose4-phosphate → NADH + 2 H+ + 4-Phosphoerythronate in the cytosol. D-erythrose 4-phosphate:NAD+ oxidoreductase (EC 1.2.1.72), encoded by 1423764_._4_._peg_._3596 or 1423764_._4_._peg_._375.
- ATP + Pyridoxal ⇌ ADP + Pyridoxal phosphate + H+ in the cytosol. ATP:pyridoxal 5'-phosphotransferase (EC 2.7.1.35), encoded by 1423764_._4_._peg_._1223.
- H2O + 4-(Phosphonooxy)-threonine → Phosphate + 4-Hydroxy-L-threonine in the cytosol. O-Phospho-4-hydroxy-L-threonine phospho-lyase (adding water) (EC 4.2.3.1), encoded by 1423764_._4_._peg_._1220.
- ATP + Pyridoxol ⇌ ADP + H+ + Pyridoxine phosphate in the cytosol. ATP:pyridoxine 5'-phosphotransferase (EC 2.7.1.-, 2.7.1.35), encoded by 1423764_._4_._peg_._1223.
- ATP + PM ⇌ ADP + H+ + Pyridoxamine phosphate in the cytosol. ATP:pyridoxal 5'-phosphotransferase (EC 2.7.1.35), encoded by 1423764_._4_._peg_._1223.
- 2-Oxoglutarate + 4-(Phosphonooxy)-threonine ⇌ L-Glutamate + 2-Oxo-3-hydroxy-4-phosphobutanoate in the cytosol. O-Phospho-4-hydroxy-L-threonine:2-oxoglutarate aminotransferase (EC 2.6.1.52), encoded by 1423764_._4_._peg_._2726.
- L-Glutamine + Glyceraldehyde3-phosphate + D-Ribulose5-phosphate → 3 H2O + Phosphate + Pyridoxal phosphate + L-Glutamate + H+ in the cytosol. Pyridoxal 5-phosphate synthase, no gene assigned.

Genes: 1423764_._4_._peg_._3596, 1423764_._4_._peg_._375, 1423764_._4_._peg_._1223, 1423764_._4_._peg_._1220, 1423764_._4_._peg_._2726